One subsystem of Lactobacillus fermentum strain 311 (Tjmoutinho/Lactobacillus), a genome-scale metabolic model of Limosilactobacillus fermentum: 15 reactions and 22 genes.
The model file names no subsystems; reactions are grouped by the subsystem or pathway that their identifiers have in BiGG, VMH, KEGG or MetaCyc, so a group may be only a fragment of its pathway.

1. ATP:D-ribose 5-phosphotransferase, EC 2.7.1.15
   ATP + D-Ribose <-> ADP + H+ + ribose-5-phosphate  (cytosol)
   Genes: 1613_._166_._peg_._1496 or 1613_._166_._peg_._207 or 1613_._166_._peg_._291 or 1613_._166_._peg_._295

2. ATP:D-ribose-5-phosphate diphosphotransferase, EC 2.7.6.1
   ATP + ribose-5-phosphate <-> AMP + H+ + PRPP  (cytosol)
   Genes: 1613_._166_._peg_._1787 or 1613_._166_._peg_._431

3. Sedoheptulose-7-phosphate:D-glyceraldehyde-3-phosphate glycolaldehyde transferase, EC 2.2.1.1
   Glyceraldehyde3-phosphate + Sedoheptulose7-phosphate <-> ribose-5-phosphate + D-Xylulose5-phosphate  (cytosol)
   Genes: 1613_._166_._peg_._1128 or 1613_._166_._peg_._1131

4. D-Ribose 1,5-phosphomutase, EC 5.4.2.2, 5.4.2.7
   Ribose 1-phosphate <-> ribose-5-phosphate  (cytosol)
   Genes: 1613_._166_._peg_._2005

5. D-Ribulose-5-phosphate 3-epimerase, EC 5.1.3.1
   D-Ribulose5-phosphate <-> D-Xylulose5-phosphate  (cytosol)
   Genes: 1613_._166_._peg_._595 or 1613_._166_._peg_._1253

6. D-Xylulose 5-phosphate D-glyceraldehyde-3-phosphate-lyase (adding phosphate; acetyl-phosphate-forming), EC 4.1.2.22, 4.1.2.9
   Phosphate + D-Xylulose5-phosphate -> H2O + Glyceraldehyde3-phosphate + Acetylphosphate  (cytosol)
   Genes: 1613_._166_._peg_._285

7. sedoheptulose-7-phosphate:D-glyceraldehyde-3-phosphate glyceronetransferase, EC 2.2.1.2
   Glyceraldehyde3-phosphate + Sedoheptulose7-phosphate <-> D-fructose-6-phosphate + D-Erythrose4-phosphate  (cytosol)
   Genes: 1613_._166_._peg_._1129

8. 2-deoxy-D-ribose-5-phosphate acetaldehyde-lyase (D-glyceraldehyde-3-phosphate-forming), EC 4.1.2.4
   deoxyribose-5-phosphate <-> Acetaldehyde + Glyceraldehyde3-phosphate  (cytosol)
   Genes: 1613_._166_._peg_._293

9. ATP:2-dehydro-3-deoxy-D-gluconate 6-phosphotransferase, EC 2.7.1.178, 2.7.1.45
   ATP + 2-keto-3-deoxygluconate <-> ADP + H+ + 2-Keto-3-deoxy-6-phosphogluconate  (cytosol)
   Genes: 1613_._166_._peg_._1948 or 1613_._166_._peg_._1950

10. ATP:(R)-glycerate 2-phosphotransferase, EC 2.7.1.-, 2.7.1.165, 2.7.1.31
   ATP + Glycerate <-> ADP + H+ + 2-Phospho-D-glycerate  (cytosol)
   Genes: 1613_._166_._peg_._2140

11. Deoxyribokinase, EC 2.7.1.15
   ADP + H+ + deoxyribose-5-phosphate <-> ATP + Thyminose  (cytosol)
   Genes: 1613_._166_._peg_._1496 or 1613_._166_._peg_._207 or 1613_._166_._peg_._291 or 1613_._166_._peg_._295

12. ATP:D-Gluconate 6-phosphotransferase, EC 2.7.1.12
   ATP + GLCN <-> ADP + H+ + 6-Phospho-D-gluconate  (cytosol)
   Genes: 1613_._166_._peg_._199 or 1613_._166_._peg_._199

13. 6-Phospho-D-gluconate:NADP+ 2-oxidoreductase (decarboxylating), EC 1.1.1.351, 1.1.1.44
   NADP + 6-Phospho-D-gluconate -> NADPH + CO2 + D-Ribulose5-phosphate  (cytosol)
   Genes: 1613_._166_._peg_._271

14. beta-D-Glucose-6-phosphate:NADP+ 1-oxoreductase, EC 1.1.1.49
   NADP + beta-D-Glucose 6-phosphate <-> NADPH + H+ + 6-phospho-D-glucono-1-5-lactone  (cytosol)
   Genes: 1613_._166_._peg_._272

15. 6-Phospho-D-glucono-1,5-lactone lactonohydrolase, EC 3.1.1.31
   H2O + 6-phospho-D-glucono-1-5-lactone -> H+ + 6-Phospho-D-gluconate  (cytosol)
   Genes: 1613_._166_._peg_._1754 or 1613_._166_._peg_._70

Genes: 1613_._166_._peg_._1496, 1613_._166_._peg_._207, 1613_._166_._peg_._291, 1613_._166_._peg_._295, 1613_._166_._peg_._1948, 1613_._166_._peg_._1950, 1613_._166_._peg_._595, 1613_._166_._peg_._1253, 1613_._166_._peg_._2140, 1613_._166_._peg_._1754, 1613_._166_._peg_._70, 1613_._166_._peg_._1129, 1613_._166_._peg_._293, 1613_._166_._peg_._1787, 1613_._166_._peg_._431, 1613_._166_._peg_._271, 1613_._166_._peg_._285, 1613_._166_._peg_._1128, 1613_._166_._peg_._1131, 1613_._166_._peg_._199, 1613_._166_._peg_._272, 1613_._166_._peg_._2005

Subsystem: Pentose phosphate pathway